Cardiolipin Biosynthesis CL(i-12:0/a-13:0/18:2(9Z,11Z)/i-15:0)[rac] (SMP0356492)

Organism: Homo sapiens
Category: Metabolite Pathway / Metabolic

Description
Cardiolipin (CL) is an important component of the inner mitochondrial membrane where it constitutes about 20% of the total lipid composition. It is essential for the optimal function of numerous enzymes that are involved in mitochondrial energy metabolism (Wikipedia). Cardiolipin biosynthesis occurs mainly in the mitochondria, but there also exists an alternative synthesis route for CDP-diacylglycerol that takes place in the endoplasmic reticulum. This second route may supplement this pathway. All membrane-localized enzymes are coloured dark green in the image. First, dihydroxyacetone phosphate (or glycerone phosphate) from glycolysis is used by the cytosolic enzyme glycerol-3-phosphate dehydrogenase [NAD(+)] to synthesize sn-glycerol 3-phosphate. Second, the mitochondrial outer membrane enzyme glycerol-3-phosphate acyltransferase esterifies an acyl-group to the sn-1 position of sn-glycerol 3-phosphate to form 1-acyl-sn-glycerol 3-phosphate (lysophosphatidic acid or LPA). Third, the enzyme 1-acyl-sn-glycerol-3-phosphate acyltransferase converts LPA into phosphatidic acid (PA or 1,2-diacyl-sn-glycerol 3-phosphate) by esterifying an acyl-group to the sn-2 position of the glycerol backbone. PA is then transferred to the inner mitochondrial membrane to continue cardiolipin synthesis. Fourth, magnesium-dependent phosphatidate cytidylyltransferase catalyzes the conversion of PA into CDP-diacylglycerol. Fifth, CDP-diacylglycerol--glycerol-3-phosphate 3-phosphatidyltransferase synthesizes phosphatidylglycerophosphate (PGP). Sixth, phosphatidylglycerophosphatase and protein-tyrosine phosphatase dephosphorylates PGP to form phosphatidylglycerol (PG). Last, cardiolipin synthase catalyzes the synthesis of cardiolipin by transferring a phosphatidyl group from a second CDP-diacylglycerol to PG. It requires a divalent metal cation cofactor.

Reactions among these elements
1. Dihydroxyacetone phosphate + NADH => Glycerol 3-phosphate + NAD; catalyst: Glycerol-3-phosphate dehydrogenase [NAD(+)], cytoplasmic (GPD1)
2. Isododecanoyl-CoA + Glycerol 3-phosphate => Coenzyme A + LysoPA(i-12:0/0:0); catalyst: Glycerol-3-phosphate acyltransferase (GPAM)
3. LysoPA(i-12:0/0:0) + Anteisotridecanoyl-CoA => PA(i-12:0/a-13:0) + Coenzyme A; catalyst: 1-Acyl-sn-glycerol-3-phosphate acyltransferase epsilon (AGPAT5)
4. Cytidine triphosphate + PA(i-12:0/a-13:0) => Pyrophosphate + CDP-DG(i-12:0/a-13:0); catalyst: Phosphatidate cytidylyltransferase 2 (CDS2)
5. CDP-DG(i-12:0/a-13:0) + Glycerol 3-phosphate => PGP(i-12:0/a-13:0) + Cytidine monophosphate; catalyst: CDP-diacylglycerol--glycerol-3-phosphate 3-phosphatidyltransferase, mitochondrial (PGS1)

Proteins
Glycerol-3-phosphate dehydrogenase [NAD(+)], cytoplasmic (GPD1, P21695); 1-Acyl-sn-glycerol-3-phosphate acyltransferase epsilon (AGPAT5, Q9NUQ2); Phosphatidate cytidylyltransferase 2 (CDS2, O95674); CDP-diacylglycerol--glycerol-3-phosphate 3-phosphatidyltransferase, mitochondrial (PGS1, Q32NB8); Phosphatidylglycerophosphatase and protein-tyrosine phosphatase 1 (PTPMT1, Q8WUK0); Cardiolipin synthase (CRLS1, Q9UJA2); Glycerol-3-phosphate acyltransferase

Genes in the diagram
GPAM

Metabolites
Anteisotridecanoyl-CoA; CDP-DG(18:2(9Z,11Z)/i-15:0); CDP-DG(i-12:0/a-13:0); Coenzyme A; Cytidine monophosphate; Cytidine triphosphate; Dihydroxyacetone phosphate; Glycerol 3-phosphate; Hydrogen Ion; Isododecanoyl-CoA; LysoPA(i-12:0/0:0); NAD; NADH; PA(i-12:0/a-13:0); PG(16:0/16:0); PGP(i-12:0/a-13:0); Phosphate; Pyrophosphate; Water

References
PMID 16678169, PMID 21173190, PMID 22409430, PMID 16460752, PMID 24549054, PMID 7772607, PMID 14702039, PMID 17974005